Path2Models BMID000000140522: Pantothenate and CoA biosynthesis
Organism: Mycoplasma suis (strain KI_3806)
1 reaction.
The model assigns no subsystems; reactions are grouped by the KEGG pathway of their KEGG reaction, so a group may be only a fragment of its pathway. Arrows are two-way because the pipeline did not curate directions.

- 3-methyl-2-oxobutanoate + L-glutamate <-> L-valine zwitterion + 2-oxoglutarate in the intracellular. L-Valine:2-oxoglutarate aminotransferase (EC 2.6.1.42, 2.6.1.6), no gene assigned.